One subsystem of AGORA2 Thermus scotoductus K1 1, a genome-scale metabolic model of Thermus scotoductus K1 1, version 2.01: 45 reactions and 22 genes.

1. Adenylate Kinase, EC 2.7.4.3
   AMP + ATP <=> 2 ADP  (cytosol)
   Genes: AN926_RS11295
   Rhea 12976; KEGG R00127; MetaNetX MNXR95450

2. adenylate kinase (Inorganic triphosphate), EC 2.7.4.3
   AMP + triphosphate(5-) <=> ADP + Diphosphate  (cytosol)
   Genes: AN926_RS11295
   MetaNetX MNXR480

3. ADPribose Diphosphatase, EC 3.6.1.13
   ADPribose + H2O => AMP + 2 H+ + alpha-D-Ribose 5-phosphate  (cytosol)
   Genes: AN926_RS05040 or AN926_RS10150
   MetaNetX MNXR95480

4. Adenylosuccinate Synthase, EC 6.3.4.4
   L-aspartate + GTP + IMP => N6-(1,2-Dicarboxyethyl)-AMP + GDP + 2 H+ + phosphate  (cytosol)
   Genes: AN926_RS11095
   Rhea 15756; KEGG R01135; MetaNetX MNXR95495

5. 3, 5-Bisphosphate Nucleotidase, EC 3.1.3.7, 3.1.3.97
   H2O + adenosine 3,5-bismonophosphate(4-) => AMP + phosphate  (cytosol)
   Rhea 10043; KEGG R00188; MetaNetX MNXR96321

6. ATPcytidine 5-Phosphotransferase, EC 2.7.1.213, 2.7.1.48
   ATP + Cytidine => ADP + CMP + H+  (cytosol)
   Genes: AN926_RS06140 or AN926_RS05550
   Rhea 24677; KEGG R00513; MetaNetX MNXR97041

7. cytidine kinase (GTP), EC 2.7.1.213, 2.7.1.48
   Cytidine + GTP => CMP + GDP + H+  (cytosol)
   Genes: AN926_RS05550 or AN926_RS06140
   Rhea 28165; KEGG R00517; MetaNetX MNXR97042

8. Cytidylate Kinase (CMP), EC 2.7.4.14, 2.7.4.25
   ATP + CMP <=> ADP + CDP  (cytosol)
   Genes: AN926_RS11900
   Rhea 11603; KEGG R00512; MetaNetX MNXR97047

9. Nucleoside-Diphosphate Kinase (ATP:CDP), EC 2.7.4.6
   ATP + CDP <=> ADP + CTP  (cytosol)
   Genes: AN926_RS07775
   Rhea 25240; KEGG R00570; MetaNetX MNXR101936

10. dCTP deaminase, EC 3.5.4.13
   CTP + H2O + H+ => Ammonium + UTP  (cytosol)
   Genes: AN926_RS07110
   MetaNetX MNXR82167

11. CTP Synthase (NH3), EC 6.3.4.2
   ATP + Ammonium + UTP => ADP + CTP + 2 H+ + phosphate  (cytosol)
   Genes: AN926_RS08170
   Rhea 16600; KEGG R00571; MetaNetX MNXR96944

12. UTPcytidine 5-phosphotransferase, EC 2.7.1.48
   Cytidine + UTP => CMP + H+ + UDP  (cytosol)
   Genes: AN926_RS06140 or AN926_RS05550
   MetaNetX MNXR73672

13. Nucleoside-Diphosphate Kinase (ATP:UDP), EC 2.7.4.6
   ATP + UDP <=> ADP + UTP  (cytosol)
   Genes: AN926_RS07775
   Rhea 25101; KEGG R00156; MetaNetX MNXR101935

14. Ribonucleoside-Diphosphate Reductase (CDP), EC 1.17.4.1
   CDP + Reduced thioredoxin => dCDP + H2O + Oxidized thioredoxin  (cytosol)
   Genes: AN926_RS04045 or AN926_RS04040
   KEGG R02024; MetaNetX MNXR104064

15. Cytidylate Kinase (dCMP), EC 2.7.4.13, 2.7.4.14, 2.7.4.25
   ATP + dCMP <=> ADP + dCDP  (cytosol)
   Genes: AN926_RS11900
   Rhea 25097; KEGG R01665; MetaNetX MNXR97053

16. Nucleoside-Diphosphate Kinase (ATP:dCDP), EC 2.7.4.6
   ATP + dCDP <=> ADP + dCTP  (cytosol)
   Genes: AN926_RS07775
   Rhea 27681; KEGG R02326; MetaNetX MNXR101939

17. dCTP deaminase, EC 3.5.4.13
   dCTP + H2O + H+ => dUTP + Ammonium  (cytosol)
   Genes: AN926_RS07110
   Rhea 22683; KEGG R02325; MetaNetX MNXR97201

18. Nucleoside-Diphosphate Kinase (ATP:dUDP), EC 2.7.4.6
   ATP + dUDP <=> ADP + dUTP  (cytosol)
   Genes: AN926_RS07775
   Rhea 28585; KEGG R02331; MetaNetX MNXR101938

19. Deoxyuridine Kinase (ATP:Deoxyuridine), EC 2.7.1.145, 2.7.1.21
   ATP + Deoxyuridine => ADP + dUMP + H+  (cytosol)
   Genes: AN926_RS06100
   Rhea 28209; KEGG R02099; MetaNetX MNXR97817

20. Deoxyuridine Phosphorylase, EC 2.4.2.1, 2.4.2.2, 2.4.2.3, 2.4.2.4
   Deoxyuridine + phosphate <=> 2-Deoxy-D-ribose 1-phosphate + uracil  (cytosol)
   Genes: (AN926_RS05445 or AN926_RS11420) or AN926_RS07505
   Rhea 22827; KEGG R02484; MetaNetX MNXR97818

21. Guanylate Kinase (GMP:ATP), EC 2.7.4.8
   ATP + GMP <=> ADP + GDP  (cytosol)
   Genes: AN926_RS08735
   Rhea 20783; KEGG R00332; MetaNetX MNXR100144

22. Nucleoside-Diphosphate Kinase (ATP:GDP), EC 2.7.4.6
   ATP + GDP <=> ADP + GTP  (cytosol)
   Genes: AN926_RS07775
   Rhea 27689; KEGG R00330; MetaNetX MNXR96119

23. 5-Nucleotidase (XMP), EC 3.1.3.5
   H2O + Xanthosine 5-phosphate => phosphate + xanthosine  (cytosol)
   Genes: AN926_RS11610
   Rhea 28533; KEGG R02719; MetaNetX MNXR102029

24. Purine-Nucleoside Phosphorylase (Xanthosine), EC 2.4.2.-, 2.4.2.1
   phosphate + xanthosine <=> alpha-D-Ribose 1-phosphate + Xanthine  (cytosol)
   Genes: AN926_RS05445 or AN926_RS11420
   Rhea 27641; KEGG R02297; MetaNetX MNXR103349

25. Purine-Nucleoside Phosphorylase (Adenosine), EC 2.4.2.1
   Adenosine + phosphate <=> Adenine + alpha-D-Ribose 1-phosphate  (cytosol)
   Genes: AN926_RS05445 or AN926_RS11420
   Rhea 27645; KEGG R01561; MetaNetX MNXR103343

26. 5-Nucleotidase (AMP), EC 3.1.3.5
   AMP + H2O => Adenosine + phosphate  (cytosol)
   Genes: AN926_RS11610
   Rhea 29378; KEGG R00183; MetaNetX MNXR102037

27. 5-Nucleotidase (GMP), EC 3.1.3.5
   GMP + H2O => Guanosine + phosphate  (cytosol)
   Genes: AN926_RS11610
   Rhea 27717; KEGG R01227; MetaNetX MNXR100381

28. Ribonucleoside-Diphosphate Reductase (ADP), EC 1.17.4.1
   ADP + Reduced thioredoxin => dADP + H2O + Oxidized thioredoxin  (cytosol)
   Genes: AN926_RS04045 or AN926_RS04040
   KEGG R02017; MetaNetX MNXR104060

29. guanylate kinase (GMPdATP), EC 2.7.4.8
   dATP + GMP <=> dADP + GDP  (cytosol)
   Genes: AN926_RS08735
   MetaNetX MNXR69139

30. Nucleoside-Diphosphate Kinase (ATP:dADP), EC 2.7.4.6
   ATP + dADP <=> ADP + dATP  (cytosol)
   Genes: AN926_RS07775
   Rhea 27677; KEGG R01137; MetaNetX MNXR101940

31. ATP:AMP Phosphotransferase Ec:2.7.4.11
   ATP + dAMP(2-) <=> ADP + dADP  (cytosol)
   Genes: AN926_RS11295
   MetaNetX MNXR68634

32. Ribonucleoside-Diphosphate Reductase (GDP), EC 1.17.4.1
   GDP + Reduced thioredoxin => dGDP + H2O + Oxidized thioredoxin  (cytosol)
   Genes: AN926_RS04045 or AN926_RS04040
   KEGG R02019; MetaNetX MNXR104062

33. Deoxyguanylate Kinase (dGMP:ATP), EC 2.7.4.12, 2.7.4.13, 2.7.4.8
   ATP + dGMP <=> ADP + dGDP  (cytosol)
   Genes: AN926_RS08735
   Rhea 12700; KEGG R02090; MetaNetX MNXR97320

34. Nucleoside-Diphosphate Kinase (ATP:dGDP), EC 2.7.4.6
   ATP + dGDP <=> ADP + dGTP  (cytosol)
   Genes: AN926_RS07775
   Rhea 27693; KEGG R01857; MetaNetX MNXR96118

35. Ribonucleoside-Diphosphate Reductase (UDP), EC 1.17.4.1
   Reduced thioredoxin + UDP => dUDP + H2O + Oxidized thioredoxin  (cytosol)
   Genes: AN926_RS04045 or AN926_RS04040
   KEGG R02018; MetaNetX MNXR104066

36. Sulfate Adenylyltransferase, EC 2.7.7.4
   ATP + H+ + sulfate => 5-adenylyl sulfate(2-) + Diphosphate  (cytosol)
   Genes: AN926_RS04100
   KEGG R00529; MetaNetX MNXR104240

37. Thymidine Kinase (ATP:Thymidine), EC 2.7.1.145, 2.7.1.21
   ATP + Thymidine => ADP + dTMP + H+  (cytosol)
   Genes: AN926_RS06100
   KEGG R01567; MetaNetX MNXR104885

38. DTMP Kinase, EC 2.7.4.12, 2.7.4.13, 2.7.4.9
   ATP + dTMP => ADP + dTDP  (cytosol)
   Genes: AN926_RS08060
   Rhea 13520; KEGG R02094; MetaNetX MNXR97804

39. Nucleoside-Diphosphate Kinase (ATP:dTDP), EC 2.7.4.6
   ATP + dTDP <=> ADP + dTTP  (cytosol)
   Genes: AN926_RS07775
   Rhea 27685; KEGG R02093; MetaNetX MNXR101937

40. ITPcytidine 5-phosphotransferase, EC 2.7.4.14
   Cytidine + ITP(3-) => CMP + H+ + IDP(3-)  (cytosol)
   Genes: AN926_RS11900
   MetaNetX MNXR73711

41. Nucleoside-Diphosphate Kinase (ATP:IDP), EC 2.7.4.6
   ATP + IDP(3-) <=> ADP + ITP(3-)  (cytosol)
   Genes: AN926_RS07775
   Rhea 30350; KEGG R00722; MetaNetX MNXR101941

42. Deoxyadenosine Kinase, EC 2.7.1.145, 2.7.1.74, 2.7.1.76
   ATP + 2-deoxyadenosine => ADP + dAMP(2-) + H+  (cytosol)
   Genes: (AN926_RS09115 or AN926_RS09120) and (AN926_RS09120 or AN926_RS09115)
   Rhea 23455; KEGG R02089; MetaNetX MNXR97079

43. 5-Nucleotidase (dAMP), EC 3.1.3.5, 3.1.3.89
   dAMP(2-) + H2O => 2-deoxyadenosine + phosphate  (cytosol)
   Genes: AN926_RS11610
   Rhea 29374; KEGG R02088; MetaNetX MNXR102036

44. 5-Nucleotidase (dGMP), EC 3.1.3.5, 3.1.3.89
   dGMP + H2O => Deoxyguanosine + phosphate  (cytosol)
   Genes: AN926_RS11610
   Rhea 29382; KEGG R01968; MetaNetX MNXR102038

45. ATP:Deoxyguanosine 5-Phosphotransferase, EC 2.7.1.113
   ATP + Deoxyguanosine => ADP + dGMP + H+  (cytosol)
   Genes: (AN926_RS09120 or AN926_RS09115) and (AN926_RS09120 or AN926_RS09115)
   MetaNetX MNXR1527

Subsystem: Nucleotide interconversion